Glycine, serine and threonine metabolism in Pseudonocardia dioxanivorans (strain ATCC 55486 / DSM 44775 / JCM 13855 / CB1190)
Subsystem of Path2Models BMID000000141420, a genome-scale metabolic model of Pseudonocardia dioxanivorans (strain ATCC 55486 / DSM 44775 / JCM 13855 / CB1190). It holds 44 reactions and 115 genes.
The model assigns no subsystems; reactions are grouped by the KEGG pathway of their KEGG reaction, so a group may be only a fragment of its pathway. Arrows are two-way because the pipeline did not curate directions.

1. Ectoine hydro-lyase, EC 4.2.1.108
   H2O + ectoine zwitterion <-> N(4)-acetyl-L-2,4-diaminobutyric acid zwitterion  (intracellular)
   Genes: Psed_5824 or MetaCyc_GHMF_5878_MONOMER

2. L-2,4-diaminobutyrate acetyltransferase, EC 2.3.1.178
   H(+) + CoA + N(4)-acetyl-L-2,4-diaminobutyric acid zwitterion <-> acetyl-CoA(4-) + L-2,4-diazaniumylbutyrate  (intracellular)
   Genes: Psed_5826 or MetaCyc_GHMF_5880_MONOMER

3. L-2,4-diaminobutyrate:2-oxoglutarate 4-aminotransferase, EC 2.6.1.-, 2.6.1.76
   2-oxoglutarate + L-2,4-diazaniumylbutyrate <-> L-aspartate 4-semialdehyde + L-glutamate  (intracellular)
   Genes: Psed_5825 or MetaCyc_GHMF_3037_MONOMER or MetaCyc_GHMF_5879_MONOMER

4. L-Aspartate-4-semialdehyde:NADP+ oxidoreductase (phosphorylating), EC 1.2.1.11
   H(+) + 4-phosphonato-L-aspartic acid(2-) + NADPH <-> L-aspartate 4-semialdehyde + NADP(+) + phosphate  (intracellular)
   Genes: Psed_0363 or MetaCyc_GHMF_372_MONOMER

5. L-Homoserine:NAD+ oxidoreductase, EC 1.1.1.3
   H(+) + NADH(2-) + L-aspartate 4-semialdehyde <-> L-homoserine zwitterion + NAD(+)  (intracellular)
   Genes: Psed_1664

6. ATP:L-homoserine O-phosphotransferase, EC 2.7.1.39
   H(+) + O-phosphonato-L-homoserine(2-) + ADP <-> ATP + L-homoserine zwitterion  (intracellular)
   Genes: Psed_1666 or MetaCyc_GHMF_1692_MONOMER

7. L-homoserine:NADP+ oxidoreductase, EC 1.1.1.3
   H(+) + L-aspartate 4-semialdehyde + NADPH <-> L-homoserine zwitterion + NADP(+)  (intracellular)
   Genes: Psed_1664 or MetaCyc_GHMF_1690_MONOMER

8. D-Glycerate:NADP+ 2-oxidoreductase, EC 1.1.1.79, 1.1.1.81, 1.1.1.92
   H(+) + 3-hydroxypyruvate + NADPH <-> D-glycerate + NADP(+)  (intracellular)

9. ATP:(R)-glycerate 3-phosphotransferase, EC 2.7.1.31
   H(+) + 3-phospho-D-glycerate + ADP <-> D-glycerate + ATP  (intracellular)
   Genes: Psed_3891 or Psed_4556 or MetaCyc_GHMF_7032_MONOMER or MetaCyc_GHMF_3931_MONOMER or MetaCyc_GHMF_4599_MONOMER

10. ATP:(R)-glycerate 2-phosphotransferase, EC 2.7.1.165, 2.7.1.31
   H(+) + 2-phospho-D-glycerate + ADP <-> D-glycerate + ATP  (intracellular)
   Genes: MetaCyc_GHMF_7032_MONOMER

11. 3-Phospho-D-glycerate:NAD+ 2-oxidoreductase, EC 1.1.1.95
   H(+) + NADH(2-) + 3-phospho-hydroxypyruvate <-> 3-phospho-D-glycerate + NAD(+)  (intracellular)
   Genes: Psed_1825 or MetaCyc_GHMF_1851_MONOMER or MetaCyc_GHMF_3750_MONOMER

12. 2-Phospho-D-glycerate 2,3-phosphomutase, EC 5.4.2.1, 5.4.2.4
   3-phospho-D-glycerate <-> 2-phospho-D-glycerate  (intracellular)
   Genes: Psed_0167 or Psed_2006 or Psed_2883 or Psed_2934 or Psed_5148 or Psed_5640 or Psed_6291 or MetaCyc_GHMF_170_MONOMER or MetaCyc_GHMF_2036_MONOMER or MetaCyc_GHMF_2367_MONOMER or MetaCyc_GHMF_2564_MONOMER or MetaCyc_GHMF_2918_MONOMER or MetaCyc_GHMF_2969_MONOMER or MetaCyc_GHMF_5136_MONOMER or MetaCyc_GHMF_5164_MONOMER or MetaCyc_GHMF_5198_MONOMER or MetaCyc_GHMF_5665_MONOMER or MetaCyc_GHMF_6345_MONOMER

13. dihydrolipoylprotein:NAD+ oxidoreductase, EC 1.8.1.4
   H(+) + NADH(2-) + lipoylprotein <-> dihydrolipoylprotein + NAD(+)  (intracellular)
   Genes: Psed_0136 or Psed_3308 or Psed_4565 or Psed_5273

14. S-aminomethyldihydrolipoylprotein:(6S)-tetrahydrofolate aminomethyltransferase (ammonia-forming), EC 2.1.2.10
   NH4(+) + dihydrolipoylprotein + (6R)-5,10-methylenetetrahydrofolate <-> (6S)-5,6,7,8-tetrahydrofolate + S(8)-aminomethyldihydrolipoylprotein  (intracellular)
   Genes: Psed_2552 or Psed_3378 or Psed_1674 or Psed_2550

15. glycine:lipoylprotein oxidoreductase (decarboxylating and acceptor-aminomethylating), EC 1.4.4.2
   CO(2) + S(8)-aminomethyldihydrolipoylprotein <-> glycine + lipoylprotein  (intracellular)
   Genes: Psed_2553 or Psed_3163

16. L-Serine:glyoxylate aminotransferase, EC 2.6.1.45
   L-serine + glyoxylate <-> glycine + 3-hydroxypyruvate  (intracellular)
   Genes: Psed_1785 or Psed_1674 or Psed_2550 or MetaCyc_GHMF_1811_MONOMER

17. L-Allothreonine acetaldehyde-lyase, EC 4.1.2.48, 4.1.2.49, 4.1.2.5
   glycine + acetaldehyde <-> L-allothreonine zwitterion  (intracellular)
   Genes: Psed_0425

18. sarcosine:oxygen oxidoreductase (demethylating), EC 1.5.3.1
   H2O + sarcosine + dioxygen <-> hydrogen peroxide + glycine + formaldehyde  (intracellular)
   Genes: Psed_2681 or Psed_4918 or Psed_4919 or Psed_4920 or Psed_4921 or Psed_4925 or MetaCyc_GHMF_4966_MONOMER or MetaCyc_GHMF_4968_MONOMER or MetaCyc_GHMF_2716_MONOMER or MetaCyc_GHMF_4967_MONOMER or MetaCyc_GHMF_4972_MONOMER

19. sarcosine:electron-transfer flavoprotein oxidoreductase (demethylating), EC 1.5.8.3
   H2O + Electron-transferring flavoprotein + sarcosine <-> a reduced electron-transfer flavoprotein + glycine + formaldehyde  (intracellular)
   Genes: Psed_2681 or Psed_4918 or Psed_4919 or Psed_4920 or Psed_4921 or Psed_4925

20. 5,10-Methylenetetrahydrofolate:glycine hydroxymethyltransferase, EC 2.1.2.1
   (6R)-5,10-methylenetetrahydrofolate + H2O + glycine <-> L-serine + (6S)-5,6,7,8-tetrahydrofolate  (intracellular)
   Genes: Psed_1674 or Psed_2550 or Psed_2552 or Psed_3378 or MetaCyc_GHMF_1700_MONOMER or MetaCyc_GHMF_2585_MONOMER

21. L-Serine:pyruvate aminotransferase, EC 2.6.1.51
   pyruvate + L-serine <-> L-alanine zwitterion + 3-hydroxypyruvate  (intracellular)
   Genes: Psed_1785 or MetaCyc_GHMF_1811_MONOMER

22. L-serine hydro-lyase (adding homocysteine; L-cystathionine-forming), EC 4.2.1.22
   H2O + L-cystathionine dizwitterion <-> homocysteine zwitterion + L-serine  (intracellular)
   Genes: Psed_0938

23. Trimethylaminoacetate:L-homosysteine S-methyltransferase, EC 2.1.1.5
   homocysteine zwitterion + betaine <-> N,N-dimethylglycine zwitterion + L-methionine zwitterion  (intracellular)
   Genes: Psed_0126 or Psed_2102 or Psed_2107 or Psed_2533 or Psed_2853 or Psed_3326 or Psed_3702 or Psed_6440

24. O-phospho-L-serine phosphohydrolase, EC 3.1.3.2, 3.1.3.26, 3.1.3.3, 3.1.3.8
   H2O + O-phospho-L-serine <-> L-serine + phosphate  (intracellular)
   Genes: Psed_1496 or MetaCyc_GHMF_1520_MONOMER

25. L-serine ammonia-lyase, EC 4.2.1.13, 4.3.1.15, 4.3.1.17, 4.3.1.19
   NH4(+) + pyruvate <-> L-serine  (intracellular)
   Genes: Psed_2549 or Psed_0941 or Psed_4043 or Psed_5217 or Psed_6229 or MetaCyc_GHMF_2584_MONOMER

26. CDP-diacylglycerol:L-serine 3-phosphatidyltransferase, EC 2.7.8.8
   H(+) + CMP + 3-sn-phosphatidyl-L-serine <-> a CDP-diacylglycerol + L-serine  (intracellular)
   Genes: Psed_5712 or MetaCyc_GHMF_5766_MONOMER

27. L-serine hydro-lyase [adding 1-C-(indol-3-yl)glycerol 3-phosphate; L-tryptophan and glyceraldehyde-3-phosphate-forming], EC 4.2.1.20
   H2O + D-glyceraldehyde 3-phosphate + L-tryptophan zwitterion <-> L-serine + (1S,2R)-1-C-(indol-3-yl)glycerol 3-phosphate(2-)  (intracellular)
   Genes: Psed_2865 or Psed_2866 or MetaCyc_GHMF_2900_MONOMER or MetaCyc_GHMF_2901_MONOMER

28. L-serine hydro-lyase (adding hydrogen sulfide, L-cysteine-forming), EC 4.2.1.22, 4.4.1.1
   H2O + L-cysteine zwitterion <-> H(+) + L-serine + hydrogen sulfide  (intracellular)
   Genes: Psed_0938

29. L-threonine acetaldehyde-lyase (glycine-forming), EC 4.1.2.48, 4.1.2.5
   glycine + acetaldehyde <-> L-threonine zwitterion  (intracellular)
   Genes: Psed_0425 or MetaCyc_GHMF_435_MONOMER

30. L-threonine ammonia-lyase (2-oxobutanoate-forming), EC 4.3.1.19
   NH4(+) + 2-oxobutanoate <-> L-threonine zwitterion  (intracellular)
   Genes: Psed_0941 or Psed_4043 or Psed_5217 or Psed_6229 or MetaCyc_GHMF_962_MONOMER or MetaCyc_GHMF_5267_MONOMER

31. O-phospho-L-homoserine phosphate-lyase (adding water;L-threonine-forming), EC 4.2.3.1, 4.2.99.2
   O-phosphonato-L-homoserine(2-) + H2O <-> L-threonine zwitterion + phosphate  (intracellular)
   Genes: Psed_1665 or Psed_2011 or MetaCyc_GHMF_1691_MONOMER or MetaCyc_GHMF_2041_MONOMER

32. L-threonine:NAD+ oxidoreductase, EC 1.1.1.103
   2 H(+) + NADH(2-) + L-2-amino-3-oxobutanoate <-> L-threonine zwitterion + NAD(+)  (intracellular)
   Genes: MetaCyc_GHMF_3964_MONOMER or MetaCyc_GHMF_4177_MONOMER

33. p-cumic alcohol:NAD+ oxidoreductase, EC 1.2.1.3, 1.2.1.8
   H2O + betaine aldehyde + NAD(+) <-> 2 H(+) + NADH(2-) + betaine  (intracellular)
   Genes: MetaCyc_GHMF_6966_MONOMER or MetaCyc_GHMF_1826_MONOMER or MetaCyc_GHMF_3013_MONOMER

34. Glycine:2-oxoglutarate aminotransferase, EC 2.6.1.4, 2.6.1.44
   2-oxoglutarate + glycine <-> glyoxylate + L-glutamate  (intracellular)
   Genes: Psed_1785

35. 3-Phosphoserine:2-oxoglutarate aminotransferase, EC 2.6.1.52
   2-oxoglutarate + O-phospho-L-serine <-> 3-phospho-hydroxypyruvate + L-glutamate  (intracellular)
   Genes: Psed_0609 or MetaCyc_GHMF_627_MONOMER

36. Glycine:ferricytochrome-c oxidoreductase (deaminating), EC 1.4.2.1
   H2O + 2 ferricytochrome c + glycine <-> 2 H(+) + NH4(+) + 2 ferrocytochrome c + glyoxylate  (intracellular)
   Genes: Psed_1785

37. glycine:oxygen oxidoreductase (deaminating), EC 1.4.3.19, 1.4.3.3
   H2O + glycine + dioxygen <-> NH4(+) + hydrogen peroxide + glyoxylate  (intracellular)
   Genes: Psed_1785 or MetaCyc_GHMF_5798_MONOMER

38. L-cystathionine cysteine-lyase (deaminating; 2-oxobutanoate-forming), EC 4.4.1.1
   H2O + L-cystathionine dizwitterion <-> NH4(+) + 2-oxobutanoate + L-cysteine zwitterion  (intracellular)
   Genes: Psed_1840 or MetaCyc_GHMF_1868_MONOMER

39. aminoacetone:oxygen oxidoreductase(deaminating), EC 1.4.3.21, 1.4.3.4
   NH4(+) + hydrogen peroxide + methylglyoxal <-> ammonioacetone + H2O + dioxygen  (intracellular)
   Genes: Psed_3749 or Psed_6426 or MetaCyc_GHMF_6480_MONOMER

40. R08050, EC 1.14.11.-
   2-oxoglutarate + ectoine zwitterion + dioxygen <-> 5-hydroxyectoine + CO(2) + succinate(2-)  (intracellular)
   Genes: Psed_5823

41. Acetyl-CoA:glycine C-acetyltransferase, EC 2.3.1.29, 2.3.1.37
   H(+) + CoA + L-2-amino-3-oxobutanoate <-> acetyl-CoA(4-) + glycine  (intracellular)
   Genes: MetaCyc_GHMF_2872_MONOMER

42. ATP:L-aspartate 4-phosphotransferase, EC 2.7.2.4
   ATP + L-aspartate(1-) <-> 4-phosphonato-L-aspartic acid(2-) + ADP  (intracellular)
   Genes: Psed_0362 or MetaCyc_GHMF_371_MONOMER or MetaCyc_GHMF_3036_MONOMER

43. Creatine amidinohydrolase, EC 3.5.3.3
   H2O + creatine zwitterion <-> urea + sarcosine  (intracellular)

44. choline:acceptor 1-oxidoreductase, EC 1.1.99.1
   choline + an oxidized electron acceptor <-> AH2 + betaine aldehyde  (intracellular)
   Genes: MetaCyc_GHMF_234_MONOMER or MetaCyc_GHMF_1408_MONOMER